One subsystem of iHol (Cecilio8422/iHol_GSMM), a genome-scale metabolic model of an organism or community that the file does not name: 5 reactions and 6 genes.

1. HYDROXYMETHYLGLUTARYL-COA-SYNTHASE-RXN, EC 2.3.3.10
   acetoacetyl-CoA + acetyl-CoA + H2O -> (S)-3-hydroxy-3-methylglutaryl-CoA + CoA + H+  (cytosol)
   Genes: Rhimi1_1_295994

2. 1.1.1.34-RXN
   (S)-3-hydroxy-3-methylglutaryl-CoA + 2 NADPH + 2 H+ -> CoA + (R)-mevalonate + 2 NADP+  (cytosol)
   Genes: Rhimi1_1_208319 and Rhimi1_1_250120

3. MEVALONATE-KINASE-RXN, EC 2.7.1.36
   ATP + (R)-mevalonate -> ADP + mevalonate-5-phosphate + H+  (cytosol)
   Genes: Rhimi1_1_207727

4. PHOSPHOMEVALONATE-KINASE-RXN, EC 2.7.4.2
   ATP + mevalonate-5-phosphate -> ADP + mevalonate-diphosphate  (cytosol)
   Genes: Rhimi1_1_241744

5. DIPHOSPHOMEVALONTE-DECARBOXYLASE-RXN, EC 4.1.1.33
   ATP + mevalonate-diphosphate -> ADP + CO2 + isopentenyl diphosphate + phosphate  (cytosol)
   Genes: Rhimi1_1_206826

Genes: Rhimi1_1_295994, Rhimi1_1_208319, Rhimi1_1_250120, Rhimi1_1_206826, Rhimi1_1_207727, Rhimi1_1_241744

Subsystem: mevalonate pathway I